# Carbon metabolism - Candidatus Woesearchaeota archaeon NC_groundwater_85_Ag_S-0.1um_31_13
KEGG pathway war01200
Organism: Candidatus Woesearchaeota archaeon NC_groundwater_85_Ag_S-0.1um_31_13 (Prokaryotes > Archaea > Woesearchaeota > unclassified Woesearchaeota)
The steps and any description are KEGG's general ones. This genome's genes are matched to them by orthology.
Only part of this genome's gene assignments is listed here.
Class: Pathway map

Carbon metabolism is the most basic aspect of life. This map presents an overall view of central carbon metabolism, where the number of carbons is shown for each compound denoted by a circle, excluding a cofactor (CoA, CoM, THF, or THMPT) that is replaced by an asterisk. The map contains carbon utilization pathways of glycolysis (map00010), pentose phosphate pathway (map00030), and citrate cycle (map00020), and six known carbon fixation pathways (map00710 and map00720) as well as some pathways of methane metabolism (map00680). The six carbon fixation pathways are: (1) reductive pentose phosphate cycle (Calvin cycle) in plants and cyanobacteria that perform oxygenic photosynthesis, (2) reductive citrate cycle in photosynthetic green sulfur bacteria and some chemolithoautotrophs, (3) 3-hydroxypropionate bi-cycle in photosynthetic green nonsulfur bacteria, two variants of 4-hydroxybutyrate pathways in Crenarchaeota called (4) hydroxypropionate-hydroxybutyrate cycle and (5) dicarboxylate-hydroxybutyrate cycle, and (6) reductive acetyl-CoA pathway in methanogenic bacteria.

## Reactions
Pyruvate => Acetyl-CoA. Pyruvate + CoA + NAD+ <=> Acetyl-CoA + CO2 + NADH + H+ (R00209, EC 1.2.1.104). Catalysed by pyruvate dehydrogenase E1 component subunit alpha: pdhA (HYS32_00685); pyruvate dehydrogenase E2 component (dihydrolipoyllysine-residue acetyltransferase): HYS32_00705.
